AGORA2 Lachnospiraceae bacterium sp 5 1 63FAA: Vitamin B12 metabolism
Organism: Lachnospiraceae bacterium sp 5 1 63FAA
7 reactions and 5 genes.
Reactions are grouped by the subsystem they have in other AGORA2 strains.

1. Cobinamide adenyltransferase, EC 2.5.1.17
   ATP + Cobinamide + H+ <=> Adenosyl cobinamide + triphosphate(5-)  (cytoplasm)
   Genes: 658089.3.peg.139

2. cob(I)alamin adenosyltransferase, EC 2.5.1.17
   ATP + Cob(I)alamin + H+ <=> Adenosylcobalamin + triphosphate(5-)  (cytoplasm)
   Genes: 658089.3.peg.139

3. cob(I)yrinic acid a,c-diamide adenosyltransferase, EC 2.5.1.17
   ATP + Cob(I)yrinate a,c diamide + H+ => Adenosyl cobyrinate diamide + triphosphate(5-)  (cytoplasm)
   Genes: 658089.3.139_29.peg

4. threonine-phosphate decarboxylase, EC 4.1.1.81
   H+ + L-Threonine O-3-phosphate => D-1-Aminopropan-2-ol O-phosphate + CO2  (cytoplasm)
   Genes: 658089.3.109.peg

5. uroporphyrinogen methyltransferase, EC 2.1.1.107
   2 S-Adenosyl-L-methionine + Uroporphyrinogen III => 2 S-Adenosyl-L-homocysteine + dihydrosirohydrochlorin + H+  (cytoplasm)
   Genes: 658089.3.peg.1509

6. sirohydrochlorin dehydrogenase (NAD), EC 1.3.1.76, 2.1.1.107
   dihydrosirohydrochlorin + NAD+ => H+ + NADH + sirohydrochlorin  (cytoplasm)
   Genes: 658089.3.1509_1_2.peg or 658089.3.1509_1_2.peg

7. sirohydrochlorin ferrochelatase, EC 2.1.1.107, 1.3.1.76, 4.99.1.4
   Fe2+ + sirohydrochlorin => 3 H+ + Siroheme  (cytoplasm)
   Genes: 658089.3.peg.1509

Genes: 658089.3.peg.139, 658089.3.139_29.peg, 658089.3.1509_1_2.peg, 658089.3.peg.1509, 658089.3.109.peg